Novobiocin biosynthesis in Rhodococcus sp. (strain RHA1)
Subsystem of Path2Models BMID000000140362, a genome-scale metabolic model of Rhodococcus sp. (strain RHA1). It holds 2 reactions and 9 genes.
The model assigns no subsystems; reactions are grouped by the KEGG pathway of their KEGG reaction, so a group may be only a fragment of its pathway. Arrows are two-way because the pipeline did not curate directions.

1. L-tyrosine:2-oxoglutarate aminotransferase, EC 2.6.1.1, 2.6.1.5, 2.6.1.57, 2.6.1.9
   2-oxoglutarate + L-tyrosine zwitterion <=> 3-(4-hydroxyphenyl)pyruvate + L-glutamate  (intracellular)
   Genes: RHA1_ro03290 or RHA1_ro01030 or RHA1_ro01184 or RHA1_ro01256 or RHA1_ro04128

2. Prephenate:NAD+ oxidoreductase(decarboxylating), EC 1.3.1.12, 1.3.1.43, 1.3.1.52
   prephenate + NAD(+) <=> NADH(2-) + CO(2) + 3-(4-hydroxyphenyl)pyruvate  (intracellular)
   Genes: RHA1_ro04152 or RHA1_ro06105 or MetaCyc_GJJ1_4149_MONOMER or MetaCyc_GJJ1_6102_MONOMER

Genes: RHA1_ro03290, RHA1_ro01030, RHA1_ro01184, RHA1_ro01256, RHA1_ro04128, RHA1_ro04152, RHA1_ro06105, MetaCyc_GJJ1_4149_MONOMER, MetaCyc_GJJ1_6102_MONOMER